# Cardiolipin Biosynthesis CL(8:0/13:0/i-14:0/15:0) (PW312736)

Organism: Mus musculus
Category: Metabolic
Propagated by homology from PW230493

## Summary
Cardiolipin (CL) is an important component of the inner mitochondrial membrane where it constitutes about 20% of the total lipid composition. It is essential for the optimal function of numerous enzymes that are involved in mitochondrial energy metabolism (Wikipedia). Cardiolipin biosynthesis occurs mainly in the mitochondria, but there also exists an alternative synthesis route for CDP-diacylglycerol that takes place in the endoplasmic reticulum. This second route may supplement this pathway. All membrane-localized enzymes are coloured dark green in the image. First, dihydroxyacetone phosphate (or glycerone phosphate) from glycolysis is used by the cytosolic enzyme glycerol-3-phosphate dehydrogenase [NAD(+)] to synthesize sn-glycerol 3-phosphate. Second, the mitochondrial outer membrane enzyme glycerol-3-phosphate acyltransferase esterifies an acyl-group to the sn-1 position of sn-glycerol 3-phosphate to form 1-acyl-sn-glycerol 3-phosphate (lysophosphatidic acid or LPA). Third, the enzyme 1-acyl-sn-glycerol-3-phosphate acyltransferase converts LPA into phosphatidic acid (PA or 1,2-diacyl-sn-glycerol 3-phosphate) by esterifying an acyl-group to the sn-2 position of the glycerol backbone. PA is then transferred to the inner mitochondrial membrane to continue cardiolipin synthesis. Fourth, magnesium-dependent phosphatidate cytidylyltransferase catalyzes the conversion of PA into CDP-diacylglycerol. Fifth, CDP-diacylglycerol--glycerol-3-phosphate 3-phosphatidyltransferase synthesizes phosphatidylglycerophosphate (PGP). Sixth, phosphatidylglycerophosphatase and protein-tyrosine phosphatase dephosphorylates PGP to form phosphatidylglycerol (PG). Last, cardiolipin synthase catalyzes the synthesis of cardiolipin by transferring a phosphatidyl group from a second CDP-diacylglycerol to PG. It requires a divalent metal cation cofactor.

## Reactions among these elements
1. Dihydroxyacetone phosphate + NADH => Glycerol 3-phosphate + NAD; catalysed by Glycerol-3-phosphate dehydrogenase [NAD(+)], cytoplasmic (Gpd1)
2. Octanoyl-CoA + Glycerol 3-phosphate => Coenzyme A + LysoPA(8:0/0:0); catalysed by Glycerol-3-phosphate acyltransferase (Gpam)
3. LysoPA(8:0/0:0) + Tridecanoyl-CoA => Coenzyme A + PA(8:0/13:0); catalysed by 1-Acyl-sn-glycerol-3-phosphate acyltransferase epsilon

## Proteins
Glycerol-3-phosphate dehydrogenase [NAD(+)], cytoplasmic (Gpd1, P13707); Glycerol-3-phosphate dehydrogenase [NAD(+)], cytoplasmic (Gpd1, Q5DTS5); 1-Acyl-sn-glycerol-3-phosphate acyltransferase epsilon (Agpat5, Q9D1E8); 1-acyl-sn-glycerol-3-phosphate acyltransferase epsilon (Agpat5, Q8CGN6); Phosphatidate cytidylyltransferase 2 (Cds2, Q99L43); Phosphatidate cytidylyltransferase 2 (Cds2, Q6NSU1); CDP-diacylglycerol--glycerol-3-phosphate 3-phosphatidyltransferase, mitochondrial (Pgs1, Q8BHF7); CDP-diacylglycerol--glycerol-3-phosphate 3-phosphatidyltransferase, mitochondrial (Pgs1, Q8R4R7); Phosphatidylglycerophosphatase and protein-tyrosine phosphatase 1 (Ptpmt1, Q66GT5); Phosphatidylglycerophosphatase and protein-tyrosine phosphatase 1 (Ptpmt1, Q9D622); Glycerol-3-phosphate acyltransferase; Cardiolipin synthase

## Genes in the diagram
Gpam, Crls1

## Metabolites
Coenzyme A; Cytidine monophosphate; Cytidine triphosphate; Dihydroxyacetone phosphate; Glycerol 3-phosphate; Hydrogen Ion; LysoPA(8:0/0:0); NAD; NADH; Octanoyl-CoA; PA(8:0/13:0); PG(16:0/16:0); Phosphate; Pyrophosphate; Tridecanoyl-CoA; Water